# Biotin metabolism - Mycobacterium tuberculosis variant bovis BCG Korea 1168P
KEGG pathway mbk00780
Organism: Mycobacterium tuberculosis variant bovis BCG Korea 1168P (Prokaryotes > Bacteria > Actinomycetota > Mycobacterium)
Projected from a reference pathway through KEGG orthologs, so not all of it need apply to this organism.
Only part of this genome's gene assignments is listed here.
Class: Metabolism > Metabolism of cofactors and vitamins

Biotin (vitamin H or vitamin B7) is the essential cofactor of biotin-dependent carboxylases, such as pyruvate carboxylase and acetyl-CoA carboxylase. Mammals cannot synthesize biotin, while in bacteria, fungi, and plants it is synthesized from pimelate thioester through different pathways. In E. coli and many organisms, pimelate thioester is derived from malonyl-ACP. The pathway starts with the methylation to malonyl-ACP methyl ester, followed by the fatty acid chain elongation cycle to form pimeloyl-ACP methyl ester, which is then demethylated to form pimeloyl-ACP. Pimeloyl-ACP is converted to biotin through the final four steps in the biotin bicyclic ring assembly, which are conserved among biotin-producing organisms. In B. subtilis, biotin is derived from pimeloyl-ACP formed by oxidative cleavage of long-chain acyl-ACPs. Some bacteria synthesize biotin from pimeloyl-CoA derived from pimelate. Biotin is covalently attached to biotin-dependent carboxylase by biotin protein ligase, also known as holocarboxylase synthase in mammals, to form an active holocarboxylase. After degradation of the biotinylated carboxylase into biocytin, it is further degraded by biotinidase to release free biotin, which is recycled in holocarboxylase synthesis. Biotin is catabolized by beta-oxidation of the valeric acid side chain or oxidation of sulfur in the heterocyclic ring.

Biotin biosynthesis, pimeloyl-ACP/CoA => biotin (module M00123, complete in this genome):
1. Pimeloyl-[acyl-carrier protein] => 8-Amino-7-oxononanoate. Pimeloyl-[acyl-carrier protein] + L-Alanine <=> 8-Amino-7-oxononanoate + Acyl-carrier protein + CO2 (R10124, EC 2.3.1.47). Catalysed by 8-amino-7-oxononanoate synthase: K60_000360, K60_016680.
2. New starting compound: Pimeloyl-CoA => 8-Amino-7-oxononanoate. Pimeloyl-CoA + L-Alanine <=> 8-Amino-7-oxononanoate + CoA + CO2 (R03210, EC 2.3.1.47). Catalysed by 8-amino-7-oxononanoate synthase: K60_000360, K60_016680.
3. 8-Amino-7-oxononanoate => 7,8-Diaminononanoate. S-Adenosyl-L-methionine + 8-Amino-7-oxononanoate <=> S-Adenosyl-4-methylthio-2-oxobutanoate + 7,8-Diaminononanoate (R03231, EC 2.6.1.62). Catalysed by adenosylmethionine---8-amino-7-oxononanoate aminotransferase: K60_016670.
4. 7,8-Diaminononanoate => Dethiobiotin. ATP + 7,8-Diaminononanoate + CO2 <=> ADP + Orthophosphate + Dethiobiotin (R03182, EC 6.3.3.3). Catalysed by dethiobiotin synthetase: K60_016690.
5. Dethiobiotin => Biotin. Dethiobiotin + Sulfur donor + 2 S-Adenosyl-L-methionine + 2 e- + 2 H+ <=> Biotin + 2 L-Methionine + 2 5'-Deoxyadenosine (R01078, EC 2.8.1.6). Catalysed by biotin synthase: K60_016730.

Further reactions:
  Malonyl-[acp] methyl ester => 3-Ketoglutaryl-[acp] methyl ester. Malonyl-[acp] methyl ester + Malonyl-[acyl-carrier protein] <=> 3-Ketoglutaryl-[acp] methyl ester + CO2 + Acyl-carrier protein (R10115, EC 2.3.1.179). Catalysed by 3-oxoacyl-[acyl-carrier-protein] synthase II: K60_004270.
  3-Ketoglutaryl-[acp] methyl ester => 3-Hydroxyglutaryl-[acp] methyl ester. 3-Ketoglutaryl-[acp] methyl ester + NADPH + H+ <=> 3-Hydroxyglutaryl-[acp] methyl ester + NADP+ (R10116, EC 1.1.1.100). Catalysed by 3-oxoacyl-[acyl-carrier protein] reductase: K60_002640, K60_014490.
  Glutaryl-[acp] methyl ester => 3-Ketopimeloyl-[acp] methyl ester. Glutaryl-[acp] methyl ester + Malonyl-[acyl-carrier protein] <=> 3-Ketopimeloyl-[acp] methyl ester + CO2 + Acyl-carrier protein (R10119, EC 2.3.1.179). Catalysed by 3-oxoacyl-[acyl-carrier-protein] synthase II: K60_004270.
  3-Ketopimeloyl-[acp] methyl ester => 3-Hydroxypimeloyl-[acp] methyl ester. 3-Ketopimeloyl-[acp] methyl ester + NADPH + H+ <=> 3-Hydroxypimeloyl-[acp] methyl ester + NADP+ (R10120, EC 1.1.1.100). Catalysed by 3-oxoacyl-[acyl-carrier protein] reductase: K60_002640, K60_014490.
  8-Amino-7-(carboxyamino)nonanoate => Dethiobiotin. 8-Amino-7-(carboxyamino)nonanoate + ATP <=> Dethiobiotin + ADP + Orthophosphate (R12934, EC 6.3.3.3). Catalysed by dethiobiotin synthetase: K60_016690.
  Biotin => Biotinyl-5'-AMP. ATP + Biotin <=> Diphosphate + Biotinyl-5'-AMP (R01074, EC 6.3.4.15). Catalysed by BirA family transcriptional regulator, biotin operon repressor / biotin---[acetyl-CoA-carboxylase] ligase: K60_034090.
  Biotinyl-5'-AMP => Holo-[carboxylase]. Biotinyl-5'-AMP + Apo-[carboxylase] <=> AMP + Holo-[carboxylase] (R05145, EC 6.3.4.15). Catalysed by BirA family transcriptional regulator, biotin operon repressor / biotin---[acetyl-CoA-carboxylase] ligase: K60_034090.

Modules complete in this genome:
  Biotin biosynthesis, pimeloyl-ACP/CoA => biotin (M00123)
